A KEGG organism pathway
Organism: Bacillus anthracis A16R (Prokaryotes > Bacteria > Bacilli > Bacillus)
Projected from a reference pathway through KEGG orthologs, so not all of it need apply to this organism.

## Genes
* A16R_16300: endonuclease III [K10773; EC 3.2.2.-, 4.2.99.18]
* A16R_57280: uracil-DNA glycosylase [K03648; EC 3.2.2.27]
* A16R_05670: A/G-specific adenine glycosylase [K03575; EC 3.2.2.31]
* A16R_09600: 3-methyladenine DNA glycosylase [K03652; EC 3.2.2.21]
* A16R_48870: DNA-formamidopyrimidine glycosylase [K10563; EC 3.2.2.23, 4.2.99.18]
* A16R_04750: DNA-3-methyladenine glycosylase [K01247; EC 3.2.2.21]
* A16R_39220: DNA-3-methyladenine glycosylase [K01247; EC 3.2.2.21]
* A16R_16120: uracil-DNA glycosylase [K21929; EC 3.2.2.27]
* A16R_39190: exodeoxyribonuclease III [K01142; EC 3.1.11.2]
* A16R_45610: deoxyribonuclease IV [K01151; EC 3.1.21.2]
* A16R_48880: DNA polymerase I [K02335; EC 2.7.7.7]
* A16R_46950: single-stranded-DNA-specific exonuclease RecJ [K07462; EC 3.1.-.-]
* ligA (A16R_03470): DNA ligase (NAD(+)) LigA [K01972; EC 6.5.1.2]

The pathway described above: Base excision repair - Bacillus anthracis A16R
KEGG pathway banr03410
Class: Genetic Information Processing > Replication and repair
